bin14.fa_assembly.RAST.mdl (vicru93/Community-scale-metabolic-modelling-in-AD): Cell Envelope Biosynthesis
Organism: an organism or community that the file does not name
6 reactions and 3 genes.
The model file names no subsystems; reactions are grouped by the subsystem or pathway that their identifiers have in BiGG, VMH, KEGG or MetaCyc, so a group may be only a fragment of its pathway.

1. acyl-[acyl-carrier-protein] synthetase  (n-C16:1) (rxn08017_c0), EC 6.2.1.20
   ATP + ACP + hexadecenoate -> PPi + AMP + 2 H+ + Hexadecenoyl-ACP  (cytosol)
   Genes: bin14.fa_assembly.RAST.CDS.571 and bin14.fa_assembly.RAST.CDS.571_mRNA
   MetaNetX MNXR135718

2. 3-hydroxyacyl-[acyl-carrier-protein] dehydratase (n-C12:1) (rxn07976_c0), EC 4.2.1.61
   (R)-3-hydroxy-cis-dodec-5-enoyl-[acyl-carrier protein] <-> H2O + trans-3-cis-5-dodecenoyl-[acyl-carrier protein]  (cytosol)
   Genes: bin14.fa_assembly.RAST.CDS.911
   MetaNetX MNXR94878

3. laurate-[acyl-carrier-protein] ligase (rxn08020_c0), EC 6.2.1.20
   ATP + ddca + ACP -> PPi + AMP + H+ + Dodecanoyl-ACP  (cytosol)
   Genes: bin14.fa_assembly.RAST.CDS.571 and bin14.fa_assembly.RAST.CDS.571_mRNA
   MetaNetX MNXR117984

4. 3-hydroxyacyl-[acyl-carrier-protein] dehydratase (n-C18:0) (rxn07979_c0), EC 4.2.1.61
   R-3-Hydroxyoctadecanoyl-acyl-carrierprotein- <-> H2O + trans-octadec-2-enoyl-[acyl-carrier protein]  (cytosol)
   Genes: bin14.fa_assembly.RAST.CDS.911

5. acyl-[acyl-carrier-protein] synthetase  (n-C14:1) (rxn08015_c0), EC 6.2.1.20
   ATP + ACP + tetradecenoate -> PPi + AMP + 2 H+ + Tetradecenoyl-ACP  (cytosol)
   Genes: bin14.fa_assembly.RAST.CDS.571 and bin14.fa_assembly.RAST.CDS.571_mRNA
   MetaNetX MNXR135716

6. 3-hydroxyacyl-[acyl-carrier-protein] dehydratase (n-C14:1) (rxn07977_c0), EC 4.2.1.61
   (R)-3-hydroxy-cis-myristol-7-eoyl-[acyl-carrier protein] <-> H2O + trans-3-cis-7-myristoleoyl-[acyl-carrier protein]  (cytosol)
   Genes: bin14.fa_assembly.RAST.CDS.911
   MetaNetX MNXR94880